Lactobacillus graminis DSM 20719 (Tjmoutinho/Lactobacillus): Nicotinate and nicotinamide metabolism
Organism: Latilactobacillus graminis DSM 20719
8 reactions and 7 genes.
The model file names no subsystems; reactions are grouped by the subsystem or pathway that their identifiers have in BiGG, VMH, KEGG or MetaCyc, so a group may be only a fragment of its pathway.

1. Nicotinamide amidohydrolase, EC 3.5.1.19, 3.5.1.4
   H2O + Nicotinamide => NH3 + Niacin  (cytosol)
   Genes: 1423752_._3_._peg_._470

2. Nicotinate D-ribonucleotide:diphosphate phosphoribosyltransferase, EC 2.4.2.11
   PPi + Nicotinate ribonucleotide <=> PRPP + Niacin  (cytosol)
   Genes: 1423752_._3_._peg_._1573

3. Nicotinate-nucleotide:pyrophosphate phosphoribosyltransferase (carboxylating), EC 2.4.2.19
   H+ + PRPP + Quinolinate => CO2 + PPi + Nicotinate ribonucleotide  (cytosol)
   Genes: 1423752_._3_._peg_._1585

4. ATP:nicotinamide-nucleotide adenylyltransferase, EC 2.7.7.1, 2.7.7.18
   ATP + Nicotinate ribonucleotide <=> PPi + Deamido-NAD  (cytosol)
   Genes: 1423752_._3_._peg_._1730 or 1423752_._3_._peg_._1730

5. deamido-NAD+:ammonia ligase (AMP-forming), EC 6.3.1.5, 6.3.5.1
   ATP + NH3 + Deamido-NAD => NAD + PPi + AMP + 2 H+  (cytosol)
   Genes: 1423752_._3_._peg_._1574

6. ATP:N-ribosylnicotinamide 5'-phosphotransferase, EC 2.7.1.22
   ATP + N-Ribosylnicotinamide <=> ADP + H+ + Nicotinamide ribonucleotide  (cytosol)
   Genes: 1423752_._3_._peg_._1098

7. ATP:nicotinamide-nucleotide adenylyltransferase, EC 2.7.7.1, 2.7.7.18
   ATP + Nicotinamide ribonucleotide <=> NAD + PPi  (cytosol)
   Genes: 1423752_._3_._peg_._1730

8. ATP:NAD+ 2'-phosphotransferase, EC 2.7.1.23
   ATP + NAD <=> NADP + ADP + H+  (cytosol)
   Genes: 1423752_._3_._peg_._1688

Genes: 1423752_._3_._peg_._1585, 1423752_._3_._peg_._470, 1423752_._3_._peg_._1730, 1423752_._3_._peg_._1573, 1423752_._3_._peg_._1098, 1423752_._3_._peg_._1688, 1423752_._3_._peg_._1574